Pathway: Nitrotoluene degradation - Escherichia coli APEC O1 (APEC)
KEGG pathway ecv00633
Organism: Escherichia coli APEC O1 (APEC) (Prokaryotes > Bacteria > Enterobacteria > Escherichia)
Derived from the reference map by orthology, which does not show that the pathway is active here.
Class: Metabolism > Xenobiotics biodegradation and metabolism

Reactions
  Trinitrotoluene => 4-Hydroxylamino-2,6-dinitrotoluene. Trinitrotoluene + 2 NADPH + 2 H+ <=> 4-Hydroxylamino-2,6-dinitrotoluene + 2 NADP+ + H2O (R08014, EC 1.-.-.-). Catalysed by nitroreductase: nfsA (APECO1_1242); nitroreductase / dihydropteridine reductase: nfnB (APECO1_1470); N-ethylmaleimide reductase: nemA (APECO1_732).
  2,4-Diamino-6-nitrotoluene <=> 2,4-Diamino-6-hydroxylaminotoluene (R08034, EC 1.12.99.6). Catalysed by hydrogenase large subunit: hybC (APECO1_3428), hyaB (APECO1_77); hydrogenase small subunit: hybO (APECO1_3425), hyaA (APECO1_76).
  Trinitrotoluene => 4-Hydroxylamino-2,6-dinitrotoluene. Trinitrotoluene + 2 NADH + 2 H+ <=> 4-Hydroxylamino-2,6-dinitrotoluene + 2 NAD+ + H2O (R08017, EC 1.-.-.-). Catalysed by nitroreductase: nfsA; nitroreductase / dihydropteridine reductase: nfnB; N-ethylmaleimide reductase: nemA.
  Trinitrotoluene => 2-Hydroxylamino-4,6-dinitrotoluene. Trinitrotoluene + 2 NADH + 2 H+ <=> 2-Hydroxylamino-4,6-dinitrotoluene + 2 NAD+ + H2O (R08042, EC 1.-.-.-). Catalysed by nitroreductase: nfsA; nitroreductase / dihydropteridine reductase: nfnB; N-ethylmaleimide reductase: nemA.
